One subsystem of 295405.11 (emmamglass/PATHGENN), a genome-scale metabolic model of Bacteroides fragilis YCH46: 4 reactions and 6 genes.
The model file names no subsystems; reactions are grouped by the subsystem or pathway that their identifiers have in BiGG, VMH, KEGG or MetaCyc, so a group may be only a fragment of its pathway.
Gene identifiers with a prefix, such as sld:T261_0279, appear to be sequence matches in KEGG and can belong to other species.

- 3-Aminopropanal + H2O + NAD ⇌ NADH + 2 H+ + beta-Alanine in the cytosol. 3-aminopropanal:NAD+ oxidoreductase (EC 1.2.1.-, 1.2.1.19, 1.2.1.3), encoded by sld:T261_0279.
- beta-Alanine + Pantoate + ATP → PAN + PPi + AMP + 2 H+ in the cytosol. Pantoate:Beta-Alanine Ligase (Amp-Forming) (EC 6.3.2.1), encoded by bfr:BF1003.
- Acrylyl-CoA + FADH2 → FAD + Propionyl-CoA in the cytosol. Propanoyl-Coa:(Acceptor) 2,3-Oxidoreductase (EC 1.3.99.3), encoded by dml:Dmul_11600 or lbj:LBJ_1648.
- L-Aspartate + H+ → beta-Alanine + CO2 in the cytosol. L-Aspartate 1-Carboxy-Lyase (Beta-Alanine-Forming) (EC 4.1.1.11, 4.1.1.15), encoded by bfr:BF1004 or bfr:BF0454.

Subsystem: beta-Alanine metabolism